blankName (saracardoso/Metabolic_Models): Glycosphingolipid biosynthesis-lacto and neolacto series
Organism: Homo sapiens
40 reactions and 25 genes.

1. MAR00859, EC 2.4.1.206
   LacCer pool + UDP-N-acetylglucosamine → H+ + lc3Cer + UDP  (cytosol)
   Genes: B3GNT5

2. MAR00860, EC 2.4.1.86
   lc3Cer + UDP-galactose → H+ + lc4Cer + UDP  (cytosol)
   Genes: B3GALT2 or B3GALT1 or B3GALT5

3. MAR00864, EC 2.4.1.69
   GDP-L-fucose + lc4Cer → GDP + H+ + IV2Fuc-Lc4Cer  (cytosol)
   Genes: FUT1 or FUT2

4. MAR00867, EC 2.4.1.40
   IV2Fuc-Lc4Cer + UDP-N-acetyl-D-galactosamine → H+ + type I A glycolipid + UDP  (cytosol)
   Genes: ABO

5. MAR00870, EC 2.4.1.65
   GDP-L-fucose + type I A glycolipid → fucacgalfucgalacglcgalgluside heparan sulfate + GDP + H+  (cytosol)
   Genes: FUT5 or FUT6 or FUT3

6. MAR00868, EC 2.4.1.37
   IV2Fuc-Lc4Cer + UDP-galactose → H+ + type I B glycolipid + UDP  (cytosol)
   Genes: ABO

7. MAR00873, EC 2.4.1.65
   G00040 + GDP + H+ ⇌ GDP-L-fucose + type I B glycolipid  (cytosol)
   Genes: FUT5 or FUT6 or FUT3

8. MAR00866, EC 2.4.1.69
   G00038 + GDP-L-fucose → GDP + H+ + type I B glycolipid  (cytosol)
   Genes: FUT1 or FUT2 Closed in the default model.

9. MAR00878, EC 2.4.1.152, 2.4.1.-
   GDP-L-fucose + sialyl-3-paragloboside → GDP + H+ + IV3NeuAc,III3Fuc-nLc4Cer  (cytosol)
   Genes: FUT9 or FUT7 or FUT4 Closed in the default model.

10. MAR00883, EC 2.4.1.69
   GDP-L-fucose + paragloboside → GDP + H+ + IV2Fuc-nLc4Cer  (cytosol)
   Genes: FUT1 or FUT2

11. MAR00884, EC 2.4.1.40
   IV2Fuc-nLc4Cer + UDP-N-acetyl-D-galactosamine → H+ + type II A antigen + UDP  (cytosol)
   Genes: ABO

12. MAR00885, EC 2.4.1.-
   type II A antigen + UDP-galactose → G00057 + H+ + UDP  (cytosol)

13. MAR00886, EC 2.4.1.69
   G00057 + GDP-L-fucose → GDP + H+ + type III H glycolipid  (cytosol)
   Genes: FUT1 or FUT2

14. MAR00887, EC 2.4.1.40
   type III H glycolipid + UDP-N-acetyl-D-galactosamine → H+ + type III A glycolipid + UDP  (cytosol)
   Genes: ABO

15. MAR00893, EC 2.4.1.152, 2.4.1.65, 2.4.1.-
   GDP-L-fucose + nLc8Cer → G00084 + GDP + H+  (cytosol)
   Genes: FUT5 or FUT6 or FUT3 or FUT9 or FUT4

16. MAR00894, EC 2.4.1.152, 2.4.1.65, 2.4.1.-
   G00084 + GDP-L-fucose → G00085 + GDP + H+  (cytosol)
   Genes: FUT5 or FUT6 or FUT3 or FUT9 or FUT4

17. MAR00895, EC 2.4.1.152, 2.4.1.65, 2.4.1.-
   G00085 + GDP-L-fucose → G00086 + GDP + H+  (cytosol)
   Genes: FUT5 or FUT6 or FUT3 or FUT9 or FUT4

18. MAR00898, EC 2.4.1.69
   GDP-L-fucose + nLc6Cer → GDP + H+ + VI2Fuc-nLc6  (cytosol)
   Genes: FUT1 or FUT2

19. MAR00899, EC 2.4.1.152, 2.4.1.65, 2.4.1.-
   GDP-L-fucose + VI2Fuc-nLc6 → G00081 + GDP + H+  (cytosol)
   Genes: FUT5 or FUT6 or FUT3 or FUT9 or FUT4 Closed in the default model.

20. MAR00900, EC 2.4.1.152, 2.4.1.65, 2.4.1.-
   G00081 + GDP-L-fucose → G00082 + GDP + H+  (cytosol)
   Genes: FUT5 or FUT6 or FUT3 or FUT9 or FUT4 Closed in the default model.

21. MAR00901, EC 2.4.1.37
   UDP-galactose + VI2Fuc-nLc6 → G00083 + H+ + UDP  (cytosol)
   Genes: ABO

22. MAR00902, EC 2.4.1.40
   UDP-N-acetyl-D-galactosamine + VI2Fuc-nLc6 → G00072 + H+ + UDP  (cytosol)
   Genes: ABO

23. MAR00903, EC 2.4.1.-
   G00072 + UDP-galactose → G00073 + H+ + UDP  (cytosol)

24. MAR00904, EC 2.4.1.69
   G00073 + GDP-L-fucose → G00074 + GDP + H+  (cytosol)
   Genes: FUT1 or FUT2

25. MAR00905, EC 2.4.1.40
   G00074 + UDP-N-acetyl-D-galactosamine → H+ + type IIIAb + UDP  (cytosol)
   Genes: ABO

26. MAR00908, EC 2.4.1.69
   GDP-L-fucose + iso-nLc8Cer → GDP + H+ + monofucosyllactoisooctaosylceramide  (cytosol)
   Genes: FUT1 or FUT2

27. MAR00909, EC 2.4.1.69
   GDP-L-fucose + monofucosyllactoisooctaosylceramide → G00079 + GDP + H+  (cytosol)
   Genes: FUT1 or FUT2

28. MAR00911, EC 2.4.1.152, 2.4.1.65, 2.4.1.-
   GDP-L-fucose + nLc6Cer → GDP + H+ + III3Fuc-nLc6Cer  (cytosol)
   Genes: FUT5 or FUT6 or FUT3 or FUT9 or FUT4 Closed in the default model.

29. MAR00865, EC 2.4.1.87
   lc4Cer + UDP-galactose → G00038 + H+ + UDP  (cytosol)
   Genes: GBGT1 Closed in the default model.

30. MAR00875, EC 2.4.1.-
   lc3Cer + UDP-galactose → H+ + paragloboside + UDP  (cytosol)
   Genes: B4GALT1 or B4GALT2 or B4GALT4 or B4GALT3

31. MAR00876, EC 2.4.99.10
   CMP-N-acetylneuraminate + paragloboside → CMP + H+ + sialyl-3-paragloboside  (cytosol)
   Genes: ST3GAL6 Closed in the default model.

32. MAR00877, EC 2.4.99.8
   CMP-N-acetylneuraminate + sialyl-3-paragloboside → 3,8-LD1 + CMP + H+  (cytosol)
   Genes: ST8SIA1 Closed in the default model.

33. MAR00889, EC 2.4.1.149, 2.4.1.-
   paragloboside + UDP-N-acetylglucosamine → H+ + nLc5Cer + UDP  (cytosol)
   Genes: B3GNT2 or B4GAT1 or B3GNT4 or B3GNT3

34. MAR00890, EC 2.4.1.-
   nLc5Cer + UDP-galactose → H+ + nLc6Cer + UDP  (cytosol)
   Genes: B4GALT1 or B4GALT2 or B4GALT4 or B4GALT3

35. MAR00891, EC 2.4.1.149, 2.4.1.-
   nLc6Cer + UDP-N-acetylglucosamine → H+ + nLc7Cer + UDP  (cytosol)
   Genes: B3GNT2 or B4GAT1 or B3GNT4 or B3GNT3

36. MAR00892, EC 2.4.1.-
   nLc7Cer + UDP-galactose → H+ + nLc8Cer + UDP  (cytosol)
   Genes: B3GNT3

37. MAR00906, EC 2.4.1.150
   nLc6Cer + UDP-N-acetylglucosamine → G00077 + H+ + UDP  (cytosol)
   Genes: GCNT2 Closed in the default model.

38. MAR00907, EC 2.4.1.-
   G00077 + UDP-galactose → H+ + iso-nLc8Cer + UDP  (cytosol) Closed in the default model.

39. MAR00910, EC 2.4.99.10
   CMP-N-acetylneuraminate + nLc6Cer → CMP + H+ + VI3NeuAc-nLc6Cer  (cytosol)
   Genes: ST3GAL6 Closed in the default model.

40. MAR00912, EC 2.4.1.23
   sphingosine + UDP-galactose → H+ + psychosine + UDP  (cytosol) Closed in the default model.

Genes: B3GNT5, B3GALT2, B3GALT1, B3GALT5, FUT1, FUT2, GBGT1, ABO, FUT5, FUT6, FUT3, B4GALT1, B4GALT2, B4GALT4, B4GALT3, ST3GAL6, ST8SIA1, FUT9, FUT7, FUT4, B3GNT2, B4GAT1, B3GNT4, B3GNT3, GCNT2